One subsystem of Hyphomicrobium-nitrativorans (paromita98/RECONSTRUCTION-OF-GENOME-SCALE-METABOLIC-MODEL), a genome-scale metabolic model of Hyphomicrobium nitrativorans: 9 reactions and 3 genes.

1. D-glucose-6-phosphate aldose-ketose-isomerase, EC 5.3.1.9
   D-glucose-6-phosphate ⇌ D-fructose-6-phosphate  (cytosol)

2. L-glutamine:D-fructose-6-phosphate isomerase (deaminating), EC 2.6.1.16, 5.3.1.19
   L-Glutamine + D-fructose-6-phosphate ⇌ L-Glutamate + D-Glucosamine phosphate  (cytosol)
   Genes: NC_022997_1_2139042_2140859

3. L-glutamine:D-fructose-6-phosphate isomerase (deaminating), EC 2.6.1.16, 5.3.1.19
   L-Glutamine + 6-O-phosphonato-beta-D-fructofuranose ⇌ L-Glutamate + D-Glucosamine phosphate  (cytosol)
   Genes: NC_022997_1_2139042_2140859

4. D-Glucosamine 1-phosphate 1,6-phosphomutase, EC 5.4.2.10
   D-Glucosamine1-phosphate ⇌ D-Glucosamine phosphate  (cytosol)
   Genes: NC_022997_1_1773249_1774514

5. beta-D-Glucose 6-phosphate ketol-isomerase, EC 5.3.1.9
   beta-D-Glucose 6-phosphate ⇌ D-fructose-6-phosphate  (cytosol)

6. alpha-D-Glucose 6-phosphate ketol-isomerase, EC 5.3.1.9
   D-glucose-6-phosphate ⇌ beta-D-Glucose 6-phosphate  (cytosol)

7. Acetyl-CoA:D-glucosamine-1-phosphate N-acetyltransferase, EC 2.3.1.157
   Acetyl-CoA + D-Glucosamine1-phosphate → H+ + CoA + N-Acetyl-D-glucosamine1-phosphate  (cytosol)
   Genes: NC_022997_1_2137555_2138625

8. UTP:N-acetyl-alpha-D-glucosamine-1-phosphate uridylyltransferase, EC 2.7.7.23
   UTP + N-Acetyl-D-glucosamine1-phosphate ⇌ PPi + UDP-N-acetylglucosamine  (cytosol)
   Genes: NC_022997_1_2137555_2138625

9. alpha-D-Glucose 6-phosphate ketol-isomerase, EC 5.3.1.9
   6-O-phosphonato-alpha-D-glucopyranose ⇌ 6-O-phosphonato-beta-D-fructofuranose  (cytosol)

Genes: NC_022997_1_2137555_2138625, NC_022997_1_2139042_2140859, NC_022997_1_1773249_1774514

Subsystem: UDP-N-acetyl-D-glucosamine biosynthesis I